Alanine and Aspartate Metabolism in an organism or community that the file does not name
Subsystem of iCTH665 (maranasgroup/iCTH669), a genome-scale metabolic model of an organism or community that the file does not name. It holds 5 reactions and 12 genes.
The model file names no subsystems; reactions are grouped by the subsystem or pathway that their identifiers have in BiGG, VMH, KEGG or MetaCyc, so a group may be only a fragment of its pathway.

reaction | equation | compartment | EC | gene rule | PMID
Alanine racemase | L Alanine c -> D Alanine c | cytosol | 5.1.1.1 | GenBank_alanine_racemase_Clo1313_0288 or GenBank_alanine_racemase_domain_protein_Clo1313_1429 | -
Aspartyl-tRNA(Asn) amidotransferase | asptrnaasn_c + ATP_c + L Glutamine c + H2O_c -> ADP_c + Asn tRNAAsn c + L Glutamate c + H plus c + Phosphate_c | cytosol | 6.3.5.6 | GenBank_glutamyl__tRNAGln_amidotransferase,_C_subunit_Clo1313_1181 or GenBank_glutamyl__tRNAGln_amidotransferase,_A_subunit_Clo1313_1182 or GenBank_glutamyl__tRNAGln_amidotransferase,_A_subunit_Clo1313_2305 or GenBank_glutamyl__tRNAGln_amidotransferase,_B_subunit_Clo1313_1183 or GenBank_glutamyl__tRNAGln_amidotransferase,_B_subunit_Clo1313_2304 or GenBank_glutamyl__tRNAGln_amidotransferase,_C_subunit_Clo1313_2306 | -
Aspartate transaminase | L Glutamate c + Oxaloacetate_c -> 2 Oxoglutarate c + L Aspartate c | cytosol | 2.6.1.1 | GenBank_aminotransferase_class_I_and_II_Clo1313_1467 or GenBank_aminotransferase_class_I_and_II_Clo1313_1657 | -
Asparagine synthetase | L Aspartate c + ATP_c + NH3_c -> AMP_c + L Asparagine c + H plus c + PPi_c | cytosol | 6.3.1.1, 6.3.5.4 | GenBank_aspartate/ammonia_ligase_Clo1313_2163 or GenBank_asparagine_synthase_glutamine__hydrolyzing_Clo1313_1681 | -
Asparagine synthase (glutamine-hydrolysing) | L Aspartate c + ATP_c + L Glutamine c + H2O_c -> AMP_c + L Asparagine c + L Glutamate c + H plus c + PPi_c | cytosol | 6.3.5.4 | GenBank_asparagine_synthase_glutamine__hydrolyzing_Clo1313_1681 or GenBank_aspartate/ammonia_ligase_Clo1313_2163 | -

Genes: GenBank_aminotransferase_class_I_and_II_Clo1313_1467, GenBank_aminotransferase_class_I_and_II_Clo1313_1657, GenBank_alanine_racemase_Clo1313_0288, GenBank_alanine_racemase_domain_protein_Clo1313_1429, GenBank_aspartate/ammonia_ligase_Clo1313_2163, GenBank_asparagine_synthase_glutamine__hydrolyzing_Clo1313_1681, GenBank_glutamyl__tRNAGln_amidotransferase,_C_subunit_Clo1313_1181, GenBank_glutamyl__tRNAGln_amidotransferase,_A_subunit_Clo1313_1182, GenBank_glutamyl__tRNAGln_amidotransferase,_A_subunit_Clo1313_2305, GenBank_glutamyl__tRNAGln_amidotransferase,_B_subunit_Clo1313_1183, GenBank_glutamyl__tRNAGln_amidotransferase,_B_subunit_Clo1313_2304, GenBank_glutamyl__tRNAGln_amidotransferase,_C_subunit_Clo1313_2306